Result_M_acetivorans_iMB745 (ankueken/SCC): genome-scale metabolic model of Methanosarcina acetivorans C2A
File Result_M_acetivorans_iMB745.mat in the GitHub repository ankueken/SCC.
Models/M_acetivorans_iMB745.xml

The model has 824 reactions, 715 metabolites and 743 genes. Metabolites by compartment: cytosol 646, extracellular space 69.
The model file names no subsystems; reactions are grouped by the subsystem or pathway that their identifiers have in BiGG, VMH, KEGG or MetaCyc, so a group may be only a fragment of its pathway.

Subsystems (reactions, genes):
- Reactions with no subsystem: 115, 112
- Nucleotide Salvage Pathway: 65, 22
- Transport: 62, 85
- Exchange/demand reaction: 61, 0
- Cofactor and Prosthetic Group Biosynthesis: 53, 49
- Vitamins & Cofactor Biosynthesis: 32, 16
- Lipid & Cell Wall Metabolism: 27, 19
- Transport, extracellular: 24, 37
- Tyrosine, Tryptophan, and Phenylalanine Metabolism: 23, 28
- Arginine and proline metabolism: 22, 25
- Purine and Pyrimidine Biosynthesis: 19, 25
- Alternate Carbon Metabolism: 19, 21
- Coenzyme B Biosynthesis: 18, 5
- tRNA charging: 17, 18
- Tetrahydramethanopterin Biosynthesis: 14, 5
- Methanogenesis: 14, 80
- Valine, leucine, and isoleucine metabolism: 13, 16
- Glycolysis / Gluconeogenesis: 13, 21
- Threonine and Lysine Metabolism: 10, 8
- Cell Envelope Biosynthesis: 10, 11
- Vitamins and Cofactor Biosynthesis: 9, 8
- Methionine Metabolism: 9, 10
- Histidine metabolism: 9, 10
- Cysteine Metabolism: 8, 11
- Central Metabolism: 8, 14
- Exchange and demand reactions: 8, 0
- Nucleotide Metabolism: 7, 5
- Folate Metabolism: 7, 3
- Citric Acid Cycle: 6, 8
- Amino Acid Metabolism: 6, 9
- Pyruvate metabolism: 5, 5
- Alanine and Aspartate Metabolism: 5, 7
- Glycine, serine, alanine, and threonine metabolism: 5, 3
- Oxidative Phosphorylation: 5, 14
- Glutamate metabolism: 5, 11
- Anaplerotic Reactions: 5, 5
- Glycine and Serine Metabolism: 4, 5
- Coenzyme M Biosynthesis: 4, 1
- NAD Metabolism: 4, 4
- Carbohydrate Metabolism: 3, 3
- Riboflavin metabolism: 3, 2
- Pyrimidine metabolism: 3, 4
- Fructose and mannose metabolism: 3, 4
- Purine metabolism: 3, 3
- Nucleotides: 2, 2
- Thiamine metabolism: 2, 1
- Tryptophan metabolism: 2, 2
- Biomass and maintenance functions: 2, 1
- ROS Detoxification: 2, 2
- Aminosugar metabolism: 2, 1
- Glyoxylate and dicarboxylate metabolism: 2, 1
- Energy Production and Conversion: 2, 1
- Inositol phosphate metabolism: 2, 3
- Murein Biosynthesis: 1, 1
- Alternate Carbon: 1, 1
- Pyruvate Met: 1, 1
- Methionine and cysteine metabolism: 1, 1
- IMP Biosynthesis: 1, 1
- Glycerolipid metabolism: 1, 2
- Redox Metabolism: 1, 1
- Sulfur metabolism: 1, 1
- Phenylalanine, tyrosine and tryptophan biosynthesis: 1, 2
- Nicotinate and nicotinamide metabolism: 1, 1
- Biotin metabolism: 1, 1
- beta-Alanine metabolism: 1, 1
- Secondary transporters: 1, 3
- Cofactor and Prosthetic Group Biosynthesis, Porphyrin and Chlorophyll Metabolism: 1, 2
- Porphyrin and chlorophyll metabolism: 1, 1
- Nucleotide interconversion: 1, 1
- Cholesterol metabolism: 1, 4
- Heme synthesis: 1, 1
- Galactose metabolism: 1, 1
- tRNA Metabolism: 1, 1
- Methylglyoxal Metabolism: 1, 1
- Butanoate metabolism: 1, 1
- Amino acids and related molecules: 1, 1
- Sterol Biosynthesis: 1, 1
- Nitrogen metabolism: 1, 2
- Glutathione metabolism: 1, 1
- Photorespiration/Glyoxylate Degredation: 1, 1
- TCA cycle: 1, 2
- Transport of unknown mechanism: 1, 2
- Respiration: 1, 1
- Purine synthesis: 1, 1
- Tetrahydrobiopterin: 1, 1
- Valine, leucine and isoleucine biosynthesis: 1, 3
- Amino sugar and nucleotide sugar metabolism: 1, 1
- Glycerophospholipid metabolism: 1, 1
- Aminoacyl-tRNA biosynthesis: 1, 1
- Pentose phosphate pathway: 1, 1
- Vitamin B12 metabolism: 1, 1
- Tyrosine metabolism: 1, 1
- Aminosugars metabolism: 1, 3
- Pentose and glucuronate interconversions: 1, 1